One subsystem of AGORA2 Staphylococcus aureus subsp aureus 21333, a genome-scale metabolic model of Staphylococcus aureus subsp aureus 21333, version 2.01: 3 reactions and 8 genes.

- 2 H+ + 2 superoxide => Hydrogen peroxide + O2 in the cytosol. Superoxide Dismutase (EC 1.15.1.1), encoded by (SA21333_RS15525 or SA21333_RS14940) or (SA21333_RS15525 or SA21333_RS14940). KEGG R00275; MetaNetX MNXR104498.
- Hydrogen peroxide + Reduced thioredoxin => 2 H2O + Oxidized thioredoxin in the cytosol. hydrogen peroxide reductase (thioredoxin) (EC 1.11.1.7), encoded by SA21333_RS13760 or SA21333_RS06100 or SA21333_RS07470 or SA21333_RS13730 or SA21333_RS16245. MetaNetX MNXR84323.
- 2 Hydrogen peroxide => 2 H2O + O2 in the cytosol. Hydrogen-Peroxide:Hydrogen-Peroxide Oxidoreductase Ec:1.11.1.6, encoded by SA21333_RS04445. MetaNetX MNXR1045.

Subsystem: ROS detoxification